C_reinhardtii_iCre1355_auto (ankueken/network_reduction_by_balanced_complexes): Transport of unknown mechanism
Organism: an organism or community that the file does not name
4 reactions.
The model file names no subsystems; reactions are grouped by the subsystem or pathway that their identifiers have in BiGG, VMH, KEGG or MetaCyc, so a group may be only a fragment of its pathway.

1. Inorganic phosphate exchange, diffusion (PIt_f)
   H+ [extracellular space] + Phosphate [extracellular space] → H+ [cytosol] + Phosphate [cytosol]

2. Inorganic phosphate exchange, diffusion (PIt_b)
   H+ [cytosol] + Phosphate [cytosol] → H+ [extracellular space] + Phosphate [extracellular space]

3. Succinate transport via diffusion (SUCCt_f)
   Succinate [extracellular space] → Succinate [cytosol]

4. Succinate transport via diffusion (SUCCt_b)
   Succinate [cytosol] → Succinate [extracellular space]